Fructose and mannose metabolism - Synechococcus sp. JA-3-3Ab
KEGG pathway cya00051
Organism: Synechococcus sp. JA-3-3Ab (Prokaryotes > Bacteria > Cyanobacteriota > Synechococcus)
Derived from the reference map by orthology, which does not show that the pathway is active here.
Class: Metabolism > Carbohydrate metabolism

## GDP-L-Fuc biosynthesis, GDP-Man => GDP-L-Fuc (module M01016, complete in this genome)
Step 1: GDP-mannose => GDP-4-dehydro-6-deoxy-D-mannose. GDP-mannose <=> GDP-4-dehydro-6-deoxy-D-mannose + H2O (R00888, EC 4.2.1.47). Catalysed by GDPmannose 4,6-dehydratase: gmd (CYA_1520).
Step 2: GDP-4-dehydro-6-deoxy-D-mannose => GDP-L-fucose. GDP-L-fucose + NADP+ <=> GDP-4-dehydro-6-deoxy-D-mannose + NADPH + H+ (R05692, EC 1.1.1.271). Catalysed by GDP-L-fucose synthase: CYA_1879.

## GDP-Man biosynthesis, Fru-6P => GDP-Man (module M01000, partly present)
Step 1: D-Fructose 6-phosphate <=> D-Mannose 6-phosphate. D-Mannose 6-phosphate <=> D-Fructose 6-phosphate (R00772, EC 5.3.1.8). Catalysed by mannose-6-phosphate isomerase: CYA_0028, CYA_2501.
Step 2: D-Mannose 6-phosphate <=> D-Mannose 1-phosphate. Reaction R01818. No gene is listed for this step.
Step 3: D-Mannose 1-phosphate => GDP-mannose. GTP + D-Mannose 1-phosphate <=> Diphosphate + GDP-mannose (R00885, EC 2.7.7.13). Catalysed by mannose-1-phosphate guanylyltransferase: CYA_1231, CYA_0667, CYA_0684.

## Further reactions
* D-Fructose => D-Fructose 6-phosphate. ATP + D-Fructose <=> ADP + D-Fructose 6-phosphate (R00760, EC 2.7.1.4). Catalysed by fructokinase: CYA_0402.
* D-Fructose 1,6-bisphosphate => D-Fructose 6-phosphate. D-Fructose 1,6-bisphosphate + H2O <=> D-Fructose 6-phosphate + Orthophosphate (R00762, EC 3.1.3.11). Catalysed by fructose-1,6-bisphosphatase I: fbp (CYA_1698); fructose-1,6-bisphosphatase II / sedoheptulose-1,7-bisphosphatase: glpX (CYA_0542).
* D-Fructose 1,6-bisphosphate <=> D-Glyceraldehyde 3-phosphate. D-Fructose 1,6-bisphosphate <=> Glycerone phosphate + D-Glyceraldehyde 3-phosphate (R01068, EC 4.1.2.13). Catalysed by fructose-bisphosphate aldolase, class II: fba (CYA_1500).
* D-Glyceraldehyde 3-phosphate <=> Glycerone phosphate (R01015, EC 5.3.1.1). Catalysed by triosephosphate isomerase (TIM): tpiA (CYA_0398).
* D-Fructose 1-phosphate <=> Glycerone phosphate + D-Glyceraldehyde (R02568, EC 4.1.2.13). Catalysed by fructose-bisphosphate aldolase, class II: fba.
* 2-(alpha-D-Mannosyl)-3-phosphoglycerate => 2-O-(alpha-D-Mannosyl)-D-glycerate. 2-(alpha-D-Mannosyl)-3-phosphoglycerate + H2O <=> 2-O-(alpha-D-Mannosyl)-D-glycerate + Orthophosphate (R05790, EC 3.1.3.70). Catalysed by mannosyl-3-phosphoglycerate phosphatase: CYA_1804.

## Modules complete in this genome
* GDP-L-Fuc biosynthesis, GDP-Man => GDP-L-Fuc (M01016)
